One subsystem of AGORA2 Escherichia coli BCE011 MS 01, a genome-scale metabolic model of Escherichia coli BCE011 MS 01, version 2.01: 20 reactions and 22 genes.

1. Lysine biosynthesis AAA pathway 2/AcetylCoA to Lysine
   N2-Acetyl-L-aminoadipyl-delta-phosphate + NADPH -> N2-Acetyl-L-aminoadipate semialdehyde + NADP+ + phosphate  (cytosol)
   Genes: WP_000799956.1 or ECBCE011MS01_RS18150

2. N2-(D-1-carboxylethyl)-L-lysine:NADP+ oxidoreductase (L-lysine-forming)
   H2O + Lysopine + NADP+ <-> H+ + L-lysine + NADPH + Pyruvate  (cytosol)
   Genes: WP_001295331.1 or ECBCE011MS01_RS02105

3. Lysine 2,3-aminomutase (EC 5.4.3.2)
   L-lysine <-> (3S)-3,6-Diaminohexanoate  (cytosol)
   Genes: ECBCE011MS01_RS21810

4. lysine decarboxylase, EC 4.1.1.18
   H+ + L-lysine -> 1,5-Diaminopentane + CO2  (cytosol)
   Genes: (WP_001300904.1 or WP_001414467.1) or ECBCE011MS01_RS15595 or ECBCE011MS01_RS00905

5. Cadaverine aminotranferase
   1,5-Diaminopentane + 2-Oxoglutarate -> L-glutamate + H2O + H+ + Piperideine  (cytosol)

6. 5-aminopentanoate:2-oxoglutarate aminotransferase, EC 2.6.1.48
   5-Aminopentanoate + 2-Oxoglutarate <-> L-glutamate + 5-Oxopentanoate  (cytosol)

7. succinyldiaminopimelate transaminase, EC 2.6.1.17
   2-Oxoglutarate + N-Succinyl-LL-2,6-diaminoheptanedioate <-> L-glutamate + N-Succinyl-2-L-amino-6-oxoheptanedioate  (cytosol)
   Genes: 1116114.3.3497_8.peg

8. glutarate-semialdehyde:NAD+ oxidoreductase, EC 1.2.1.20
   H2O + NAD+ + 5-Oxopentanoate <-> Glutarate + 2 H+ + NADH  (cytosol)

9. glutaryl-CoA synthetase, EC 6.2.1.6
   ATP + CoA + Glutarate -> ADP + glutaryl-CoA(5-) + phosphate  (cytosol)

10. Piperideine dehydrogenase, EC 1.5.1
   2 H2O + NAD+ + Piperideine -> 5-Aminopentanoate + H+ + NADH  (cytosol)

11. Lysine racemase
   L-lysine <-> D-lysine  (cytosol)
   Genes: ECBCE011MS01_RS20215 or ECBCE011MS01_RS12175

12. 4-hydroxy-tetrahydrodipicolinate synthase
   L-Aspartate 4-semialdehyde + Pyruvate <-> 4-hydroxy-tetrahydrodipicolinate + H2O + H+  (cytosol)
   Genes: 1116114.3.2528.peg

13. 4-hydroxy-tetrahydrodipicolinate reductase
   4-hydroxy-tetrahydrodipicolinate + H+ + NADH <-> H2O + NAD+ + 2,3,4,5-Tetrahydrodipicolinate  (cytosol)
   Genes: 1116114.3.13.peg

14. tetrahydrodipicolinate succinylase, EC 2.3.1.117
   H2O + Succinyl-CoA + 2,3,4,5-Tetrahydrodipicolinate -> CoA + N-Succinyl-2-L-amino-6-oxoheptanedioate  (cytosol)
   Genes: 1116114.3.154.peg

15. N-acetyl-L,L-diaminopimelate deacetylase, EC 3.5.1.47
   H2O + N6-Acetyl-LL-2,6-diaminoheptanedioate <-> LL-2,6-Diaminoheptanedioate + Acetate  (cytosol)
   Genes: 1116114.3.3935_17.peg

16. diaminopimelate epimerase, EC 5.1.1.7
   LL-2,6-Diaminoheptanedioate <-> meso-2,6-Diaminoheptanedioate  (cytosol)
   Genes: WP_001160654.1 or ECBCE011MS01_RS20040

17. diaminopimelate decarboxylase, EC 4.1.1.20
   meso-2,6-Diaminoheptanedioate + H+ -> CO2 + L-lysine  (cytosol)
   Genes: 1116114.3.2214_21.peg or 1116114.3.3951_22.peg

18. HMR 6975, EC 2.1.1.43
   S-Adenosyl-L-methionine + Peptidyl-L-lysine -> Protein N6-Methyl-L-Lysine + S-Adenosyl-L-homocysteine  (cytosol)
   Genes: ECBCE011MS01_RS11615

19. S-Adenosyl-L-Methionine:Cytochrome-C-L-Lysine N6-Methyltransferase, EC 2.1.1.43
   Protein N6-Methyl-L-Lysine + S-Adenosyl-L-methionine -> Protein N6,N6-dimethyl-L-lysine + S-Adenosyl-L-homocysteine  (cytosol)
   Genes: ECBCE011MS01_RS11615

20. succinyl-diaminopimelate desuccinylase, EC 3.5.1.18
   H2O + N-Succinyl-LL-2,6-diaminoheptanedioate -> LL-2,6-Diaminoheptanedioate + Succinate  (cytosol)
   Genes: 1116114.3.2521.peg

Genes: 1116114.3.13.peg, 1116114.3.2528.peg, WP_000799956.1, ECBCE011MS01_RS18150, WP_001295331.1, ECBCE011MS01_RS02105, 1116114.3.3935_17.peg, 1116114.3.2214_21.peg, 1116114.3.3951_22.peg, WP_001160654.1, ECBCE011MS01_RS20040, ECBCE011MS01_RS11615, ECBCE011MS01_RS21810, WP_001300904.1, WP_001414467.1, ECBCE011MS01_RS15595, ECBCE011MS01_RS00905, ECBCE011MS01_RS20215, ECBCE011MS01_RS12175, 1116114.3.2521.peg, 1116114.3.3497_8.peg, 1116114.3.154.peg

Subsystem: Lysine metabolism